One subsystem of NP_bin_53_pep (JianfengLiu1/Biohydrogen_GEMs_iMeta), a genome-scale metabolic model of an organism or community that the file does not name: 3 reactions.
The model file names no subsystems; reactions are grouped by the subsystem or pathway that their identifiers have in BiGG, VMH, KEGG or MetaCyc, so a group may be only a fragment of its pathway.

- ATP + 7 CoA + 6 FAD + 6 H2O + 6 NAD+ + Tetradecanoate (n-C14:0) -> 7 Acetyl-CoA + AMP + 6 FADH2 + 6 H+ + 6 NADH + Diphosphate in the cytosol. Fatty acid oxidation (tetradecanoate), no gene assigned.
- ATP + 9 CoA + 7 FAD + 8 H2O + 8 NAD+ + Octadecenoate (n-C18:1) -> 9 Acetyl-CoA + AMP + 7 FADH2 + 8 H+ + 8 NADH + Diphosphate in the cytosol. FAO10, no gene assigned.
- ATP + 8 CoA + 6 FAD + 7 H2O + Hexadecenoate (n-C16:1) + 7 NAD+ -> 8 Acetyl-CoA + AMP + 6 FADH2 + 7 H+ + 7 NADH + Diphosphate in the cytosol. FAO11, no gene assigned.

Subsystem: Fatty Acid Metabolism